One subsystem of Path2Models BMID000000141323, a genome-scale metabolic model of Streptococcus pasteurianus (strain ATCC 43144 / JCM 5346 / CDC 1723-81): 1 reaction and 4 genes.
The model assigns no subsystems; reactions are grouped by the KEGG pathway of their KEGG reaction, so a group may be only a fragment of its pathway. Arrows are two-way because the pipeline did not curate directions.

1. Acetyl-CoA:carbon-dioxide ligase (ADP-forming), EC 6.4.1.2
   H(+) + malonyl-CoA(5-) + ADP + phosphate ⇌ acetyl-CoA(4-) + ATP + bicarbonate  (intracellular)
   Genes: SGPB_0294 or SGPB_0296 or SGPB_0297 or SGPB_0298

Subsystem: Aflatoxin biosynthesis